Path2Models BMID000000141401: alpha-Linolenic acid metabolism
Organism: Salmonella paratyphi A (strain ATCC 9150 / SARB42)
6 reactions and 7 genes.
The model assigns no subsystems; reactions are grouped by the KEGG pathway of their KEGG reaction, so a group may be only a fragment of its pathway. Arrows are two-way because the pipeline did not curate directions.

reaction | equation | compartment | EC | gene rule | PMID
MNXR17658_i: R07899 | CoA + OPC4-3-ketoacyl-CoA <=> acetyl-CoA(4-) + jasmonoyl-CoA | intracellular | 2.3.1.16 | SPA0475 or SPA3822 or MetaCyc_GH9O_576_MONOMER or MetaCyc_GH9O_4928_MONOMER | -
MNXR60559_i: R07902 | H2O + jasmonoyl-CoA <=> H(+) + CoA + (+)-7-iso-jasmonate | intracellular | 3.1.2.20, 3.2.1.- | MetaCyc_GH9O_3103_MONOMER | -
MNXR17654_i: R07895 | CoA + OPC6-3-ketoacyl-CoA <=> acetyl-CoA(4-) + OPC4-CoA | intracellular | 2.3.1.16 | SPA0475 or SPA3822 or MetaCyc_GH9O_576_MONOMER or MetaCyc_GH9O_4928_MONOMER | -
MNXR17650_i: R07891 | CoA + OPC8-3-ketoacyl-CoA <=> acetyl-CoA(4-) + OPC6-CoA | intracellular | 2.3.1.16 | SPA0475 or SPA3822 or MetaCyc_GH9O_576_MONOMER or MetaCyc_GH9O_4928_MONOMER | -
MNXR48832_i: R07859 | alpha-linolenate + 1-acylglycerophosphocholine <=> a 1,2-diacyl-sn-glycero-3-phosphocholine + H2O | intracellular | 3.1.1.4 | SPA3798 or MetaCyc_GH9O_4900_MONOMER | -
MNXR60536_i: R07860 | 2-acylglycerophosphocholine + alpha-linolenate <=> a 1,2-diacyl-sn-glycero-3-phosphocholine + H2O | intracellular | 3.1.1.32 | SPA3798 | -

Genes: SPA0475, SPA3822, MetaCyc_GH9O_576_MONOMER, MetaCyc_GH9O_4928_MONOMER, SPA3798, MetaCyc_GH9O_4900_MONOMER, MetaCyc_GH9O_3103_MONOMER